Arginine and proline metabolism in Helicobacter pylori GAM83T
Subsystem of AGORA2 Helicobacter pylori GAM83T, a genome-scale metabolic model of Helicobacter pylori GAM83T, version 2.01. It holds 26 reactions and 32 genes.
Reactions are grouped by the subsystem they have in other AGORA2 strains.

- 1-Pyrroline-4-hydroxy-2-carboxylate + H2O + H+ <=> 2,5-Dioxopentanoate + Ammonium in the cytoplasm. 1-Pyrroline-4-hydroxy-2-carboxylate aminohydrolase (decyclizing) (EC 3.5.4.22), encoded by HMPREF1428_RS09035.
- 5-Deoxyadenosine + H2O => 5-deoxyribose + Adenine in the cytoplasm. 5-deoxyadenosine nuclosidase, no gene assigned.
- N(2)-acetyl-L-ornithine + Carbamoyl phosphate => N-Acetyl-L-citrulline + phosphate in the cytoplasm. N-acetylornithine carbamoyltransferase (EC 2.1.3.9), encoded by WP_001966525.1 or HMPREF1428_RS07870.
- S-Adenosyl-L-methionine + H+ => S-Adenosylmethioninamine + CO2 in the cytoplasm. Adenosylmethionine Decarboxylase (EC 4.1.1.50), no gene assigned.
- 4-Guanidinobutanamide + H2O => 4-Guanidinobutanoate + Ammonium in the cytoplasm. amidase (EC 3.5.1.4), encoded by HMPREF1428_RS06625.
- 4-Aminobutanoate + L-arginine <=> 4-Guanidinobutanoate + Ornithine in the cytoplasm. L-Arginine:glycine amidinotransferase, encoded by HMPREF1428_RS09090 or WP_001966379.1.
- 2-Oxoglutarate + Ornithine => L-Glutamate 5-semialdehyde + L-glutamate in the cytoplasm. ornithine transaminase (EC 2.6.1.13), no gene assigned.
- H2O + 2-Phenylacetamide => Ammonium + phenylacetate in the cytoplasm. amidase (EC 3.5.1.4), encoded by HMPREF1428_RS06625.
- Acetamide + H2O => Acetate + Ammonium in the cytoplasm. amidase (EC 3.5.1.4), encoded by HMPREF1428_RS06625.
- Acrylamide + H2O => acrylate + Ammonium in the cytoplasm. amidase (EC 3.5.1.4), encoded by HMPREF1428_RS06625.
- L-arginine + H+ => agmatinium(2+) + CO2 in the cytoplasm. arginine decarboxylase (EC 4.1.1.19), encoded by WP_001158585.1 or HMPREF1428_RS03410.
- agmatinium(2+) + H2O => N-Carbamoylputrescine + Ammonium in the cytoplasm. Agmantine deiminase (EC 3.5.3.12), encoded by HMPREF1428_RS05455.
- creatinine + H2O + H+ <=> N-Methylhydantoin + Ammonium in the cytoplasm. Creatinine iminohydrolase, encoded by WP_025451637.1 or HMPREF1428_RS09560 or HMPREF1428_RS09550.
- 2-Oxoglutarate + erythro-4-hydroxy-L-glutamate(1-) => 4-hydroxy-2-oxoglutarate(2-) + L-glutamate in the cytoplasm. L-Erythro-4-Hydroxyglutamate:2-Oxoglutarate Aminotransferase (EC 2.6.1.1), encoded by HMPREF1428_RS03730 or WP_001965478.1.
- 4-hydroxy-2-oxoglutarate(2-) <=> glyoxylate + Pyruvate in the cytoplasm. 2-dehydro-3-deoxy-phosphogluconate aldolase (EC 4.1.2.14), encoded by (HMPREF1428_RS04390 and HMPREF1428_RS04390) or HMPREF1428_RS04390.
- gamma-glutamyl-gamma-butyraldehyde + H2O + NADP+ <=> gamma-glutamyl-gamma aminobutyric acid + 2 H+ + NADPH in the cytoplasm. gamma-glutamyl-gamma aminobutyric acid dehydrogenase (EC 1.2.1.-), encoded by WP_001966573.1 or HMPREF1428_RS02900.
- gamma-glutamyl-gamma-butyraldehyde + H2O + NAD+ <=> gamma-glutamyl-gamma aminobutyric acid + 2 H+ + NADH in the cytoplasm. Gamma-glutamyl-gamma aminobutyric acid dehydrogenase, NAD (EC 1.2.1.-), encoded by HMPREF1428_RS02900 or WP_001966573.1.
- ATP + Reduced glutathione + Spermidine => ADP + Glutathionylspermidine + H+ + phosphate in the cytoplasm. Glutathionylspermidine synthetase (EC 6.3.1.8), encoded by WP_001965758.1.
- 5-Methylthioadenosine + H2O => 5-Methylthio-D-ribose + Adenine in the cytoplasm. methylthioadenosine nucleosidase (EC 3.2.2.16), no gene assigned.
- NADP+ + L-proline <=> 1-Pyrroline-5-carboxylate + 2 H+ + NADPH in the cytoplasm. L-ProlineNADP+ 5-oxidoreductase (EC 1.5.1.2), encoded by HMPREF1428_RS02750 or WP_001966271.1.
- NAD+ + L-proline => 1-Pyrroline-5-carboxylate + 2 H+ + NADH in the cytoplasm. L-ProlineNAD+ 5-Oxidoreductase (EC 1.5.1.2, 1.5.99.8), encoded by WP_001966271.1 or HMPREF1428_RS02750.
- FAD + L-proline => 1-Pyrroline-5-carboxylate + FADH2 + H+ in the cytoplasm. Proline Dehydrogenase (EC 1.5.-.-, 1.5.99.8), encoded by HMPREF1428_RS05480.
- trans-4-hydroxy-L-proline + FAD <=> L-1-Pyrroline-3-hydroxy-5-carboxylate + FADH2 + H+ in the cytoplasm. Proline dehydrogenase (trans-4-Hydroxy-L-proline) (EC 1.5.99.8), encoded by HMPREF1428_RS05480.
- Putrescine + Spermidine <=> trimethylenediaminium + Homospermidine in the cytoplasm. Spermidine:putrescine 4-aminobutyltransferase, encoded by WP_025451561.1.
- 2 Putrescine <=> Homospermidine + Ammonium in the cytoplasm. Putrescine:putrescine 4-aminobutyltransferase (ammonia-forming), encoded by WP_025451561.1.
- H2O + 2 H+ + Urea => CO2 + 2 Ammonium in the cytoplasm. urease (EC 3.5.1.5), encoded by (HMPREF1428_RS05560 and HMPREF1428_RS05565 and HMPREF1428_RS05565) or ((WP_001964986.1 or HMPREF1428_RS05540) and (HMPREF1428_RS05545 or WP_001964987.1) and HMPREF1428_RS05535 and (HMPREF1428_RS05550 or WP_000583025.1)) or HMPREF1428_RS09760.